Mtu_iNJ661 (opencobra/cobratoolbox): Thiamine Metabolism
Organism: Mycobacterium tuberculosis H37Rv
3 reactions and 3 genes.

reaction | equation | compartment | EC | gene rule | PMID
PMPK: phosphomethylpyrimidine kinase | 4 Amino 2 methyl 5 phosphomethylpyrimidine + ATP => 2 Methyl 4 amino 5 hydroxymethylpyrimidine diphosphate + ADP | cytosol | 2.7.4.7 | thiD [Rv0422c] | -
TMPPP: thiamine phosphate diphosphorylase | 2 Methyl 4 amino 5 hydroxymethylpyrimidine diphosphate + 4 Methyl 5 2 phosphoethyl thiazole + H => Diphosphate + Thiamin_monophosphate | cytosol | 2.5.1.3 | thiE [Rv0414c] | -
TMPKr: thiamine phosphate kinase | ATP + Thiamin_monophosphate <=> ADP + Thiamine_diphosphate | cytosol | - | thiL [Rv2977c] | -

Genes: thiD, thiL, thiE